Pathway: Other glycan degradation - Enterobacter hormaechei subsp. hoffmannii ECNIH3
KEGG pathway ecla00511
Organism: Enterobacter hormaechei subsp. hoffmannii ECNIH3 (Prokaryotes > Bacteria > Enterobacteria > Enterobacter)
The steps and any description are KEGG's general ones. This genome's genes are matched to them by orthology.
Class: Metabolism > Glycan biosynthesis and metabolism

Genes:
- lacZ (ECNIH3_05140): beta-D-galactosidase [K01190; EC 3.2.1.23]
- ECNIH3_15680: N(4)-(beta-N-acetylglucosaminyl)-L-asparaginase [K01444; EC 3.5.1.26]
